A KEGG organism pathway
Organism: Citrobacter sp. XT1-2-2 (Prokaryotes > Bacteria > Enterobacteria > Citrobacter)
Genes are placed on KEGG's reference pathway by orthology. The organism may not use every step.

Reaction sequence 1:
Step 1: D-Galactose <=> alpha-D-Galactose (R10619, EC 5.1.3.3). Catalysed by aldose 1-epimerase: M4I31_06430, galM (M4I31_15835), M4I31_23220.
Step 2: alpha-D-Galactose => alpha-D-Galactose 1-phosphate. ATP + alpha-D-Galactose <=> ADP + alpha-D-Galactose 1-phosphate (R01092, EC 2.7.1.6). Catalysed by galactokinase: galK (M4I31_15830).
Step 3: alpha-D-Galactose 1-phosphate + UDP-glucose <=> UDP-alpha-D-galactose + D-Glucose 1-phosphate. UDP-glucose + alpha-D-Galactose 1-phosphate <=> D-Glucose 1-phosphate + UDP-alpha-D-galactose (R00955, EC 2.7.7.12). Catalysed by UDPglucose--hexose-1-phosphate uridylyltransferase: galT (M4I31_15825).
Step 4: UDP-alpha-D-galactose <=> UDP-glucose. UDP-glucose <=> UDP-alpha-D-galactose (R00291, EC 5.1.3.2). Catalysed by UDP-glucose 4-epimerase: galE (M4I31_15820), galE (M4I31_05640).

Further reactions:
2-Dehydro-3-deoxy-D-galactonate => 2-Dehydro-3-deoxy-6-phospho-D-galactonate. ATP + 2-Dehydro-3-deoxy-D-galactonate <=> ADP + 2-Dehydro-3-deoxy-6-phospho-D-galactonate (R03387, EC 2.7.1.58). Catalysed by 2-dehydro-3-deoxygalactonokinase: M4I31_00180.
2-Dehydro-3-deoxy-6-phospho-D-galactonate => D-Glyceraldehyde 3-phosphate. 2-Dehydro-3-deoxy-6-phospho-D-galactonate <=> Pyruvate + D-Glyceraldehyde 3-phosphate (R01064, EC 4.1.2.21). Catalysed by 2-dehydro-3-deoxyphosphogalactonate aldolase: M4I31_00175.
D-Tagatose 6-phosphate <=> D-Tagatose 1,6-bisphosphate. D-Tagatose 6-phosphate + ATP <=> D-Tagatose 1,6-bisphosphate + ADP (R03236, EC 2.7.1.11). Catalysed by 6-phosphofructokinase 1: pfkA (M4I31_22780); 6-phosphofructokinase 2: pfkB (M4I31_13245).
D-Tagatose 1,6-bisphosphate <=> Glycerone phosphate + D-Glyceraldehyde 3-phosphate (R01069, EC 4.1.2.40). Catalysed by tagatose 1,6-diphosphate aldolase GatY/KbaY: kbaY (M4I31_03000); D-tagatose-1,6-bisphosphate aldolase subunit GatZ/KbaZ: kbaZ (M4I31_03035).
D-Tagatose 6-phosphate <=> D-Tagatose 1,6-bisphosphate. CTP + D-Tagatose 6-phosphate <=> CDP + D-Tagatose 1,6-bisphosphate (R03237, EC 2.7.1.11). Catalysed by 6-phosphofructokinase 1: pfkA; 6-phosphofructokinase 2: pfkB.
D-Tagatose 6-phosphate <=> D-Tagatose 1,6-bisphosphate. UTP + D-Tagatose 6-phosphate <=> UDP + D-Tagatose 1,6-bisphosphate (R03238, EC 2.7.1.11). Catalysed by 6-phosphofructokinase 1: pfkA; 6-phosphofructokinase 2: pfkB.
D-Tagatose 6-phosphate <=> D-Tagatose 1,6-bisphosphate. ITP + D-Tagatose 6-phosphate <=> IDP + D-Tagatose 1,6-bisphosphate (R03239, EC 2.7.1.11). Catalysed by 6-phosphofructokinase 1: pfkA; 6-phosphofructokinase 2: pfkB.
Lactose => alpha-D-Glucose + D-Galactose. Lactose + H2O <=> alpha-D-Glucose + D-Galactose (R01678, EC 3.2.1.23). Catalysed by beta-galactosidase: M4I31_18260.
alpha-D-Glucose <=> alpha-D-Glucose 6-phosphate. ATP + alpha-D-Glucose <=> ADP + alpha-D-Glucose 6-phosphate (R01786, EC 2.7.1.2). Catalysed by glucokinase: glk (M4I31_07170).
Galactan => D-Galactose. Galactan + H2O <=> D-Galactose + Galactan (R01105, EC 3.2.1.23). Catalysed by beta-galactosidase: M4I31_18260.
Sucrose => D-Glucose + D-Fructose. Sucrose + H2O <=> D-Fructose + D-Glucose (R00801, EC 3.2.1.20). Catalysed by alpha-glucosidase: malZ (M4I31_17950).
D-Glucose 1-phosphate <=> UDP-glucose. UTP + D-Glucose 1-phosphate <=> Diphosphate + UDP-glucose (R00289, EC 2.7.7.9). Catalysed by UTP--glucose-1-phosphate uridylyltransferase: galF (M4I31_08830), galU (M4I31_10540).
D-Glucose 1-phosphate <=> alpha-D-Glucose 6-phosphate (R00959, EC 5.4.2.2). Catalysed by phosphoglucomutase: pgm (M4I31_16170).
N-Acetyl-D-galactosamine => N-Acetyl-D-galactosamine 6-phosphate. N-Acetyl-D-galactosamine + Protein N(pi)-phospho-L-histidine <=> N-Acetyl-D-galactosamine 6-phosphate + Protein histidine (R08366, EC 2.7.1.-). Catalysed by N-acetylgalactosamine PTS system EIIA component: agaF (M4I31_03015); N-acetylgalactosamine PTS system EIIB component: agaV (M4I31_03030); N-acetylgalactosamine PTS system EIIC component: agaW (M4I31_03025); N-acetylgalactosamine PTS system EIID component: agaE (M4I31_03020).
N-Acetyl-D-galactosamine 6-phosphate => D-Galactosamine 6-phosphate. N-Acetyl-D-galactosamine 6-phosphate + H2O <=> D-Galactosamine 6-phosphate + Acetate (R05168, EC 3.5.1.-). Catalysed by N-acetylgalactosamine-6-phosphate deacetylase: nagA (M4I31_03010).
D-Galactosamine 6-phosphate => D-Tagatose 6-phosphate. D-Galactosamine 6-phosphate + H2O <=> D-Tagatose 6-phosphate + Ammonia (R08365, EC 3.5.99.-). Catalysed by D-galactosamine 6-phosphate deaminase/isomerase: M4I31_03005.
D-Galactosamine => D-Galactosamine 6-phosphate. D-Galactosamine + Protein N(pi)-phospho-L-histidine <=> D-Galactosamine 6-phosphate + Protein histidine (R08367, EC 2.7.1.-). Catalysed by N-acetylgalactosamine PTS system EIIA component: agaF.

Compounds on the reference map, across all species:
UDP-glucose; D-Glucose; UDP-alpha-D-galactose; D-Fructose 6-phosphate; Sucrose; D-Fructose; D-Glucose 1-phosphate; Glycerone phosphate; Glycerol; D-Glyceraldehyde 3-phosphate; D-Galactose; myo-Inositol; D-Mannose; Lactose; alpha-D-Glucose; alpha-D-Galactose 1-phosphate; Raffinose; D-Glyceraldehyde; alpha-D-Glucose 6-phosphate; D-Sorbitol; D-Tagatose; D-Galactonate; alpha-D-Galactose; D-Tagatose 6-phosphate; D-Galactose 6-phosphate; N-Acetyl-D-galactosamine; 2-Dehydro-3-deoxy-D-galactonate; alpha-D-Galactosyl-(1->3)-1D-myo-inositol; 2-Dehydro-3-deoxy-6-phospho-D-galactonate; Stachyose; Galactitol; D-Galactosamine; D-Galactono-1,5-lactone; D-Galactono-1,4-lactone; UDP-alpha-D-galactofuranose; D-Tagatose 1,6-bisphosphate; Lactose 6'-phosphate; Melibiitol; Epimelibiose; 3-beta-D-Galactosyl-sn-glycerol; Melibiose; D-Gal alpha 1->6D-Gal alpha 1->6D-Glucose; Galactan; Galactitol 1-phosphate; N-Acetyl-D-galactosamine 6-phosphate; D-Galactosamine 6-phosphate

This pathway is Galactose metabolism - Citrobacter sp. XT1-2-2.
KEGG pathway cix00052
Class: Metabolism > Carbohydrate metabolism

Modules complete in this genome:
Galactose degradation, Leloir pathway, galactose => alpha-D-glucose-1P (M00632)
UDP-Gal biosynthesis, Gal => UDP-Gal (M00554)

Related pathways:
Glycolysis / Gluconeogenesis; Pentose phosphate pathway; Pentose and glucuronate interconversions; Fructose and mannose metabolism; Amino sugar and nucleotide sugar metabolism
